Path2Models BMID000000140843: Pentose phosphate pathway
Organism: Staphylococcus aureus (strain JH1)
22 reactions and 26 genes.
The model assigns no subsystems; reactions are grouped by the KEGG pathway of their KEGG reaction, so a group may be only a fragment of its pathway. Arrows are two-way because the pipeline did not curate directions.

1. D-fructose-1,6-bisphosphate D-glyceraldehyde-3-phosphate-lyase (glycerone-phosphate-forming) (MNXR2184_i), EC 4.1.2.13
   D-fructofuranose 1,6-bisphosphate(4-) <-> D-glyceraldehyde 3-phosphate + glycerone phosphate  (intracellular)
   Genes: SaurJH1_2199 or SaurJH1_2682
   KEGG R01068, R01070

2. 2-deoxy-D-ribose-5-phosphate acetaldehyde-lyase (D-glyceraldehyde-3-phosphate-forming) (MNXR1794_i), EC 4.1.2.4
   D-glyceraldehyde 3-phosphate + acetaldehyde <-> 2-deoxy-D-ribofuranose 5-phosphate(2-)  (intracellular)
   Genes: SaurJH1_0129 or SaurJH1_2211
   KEGG R01066

3. R02750 (MNXR34453_i), EC 2.7.1.15
   H(+) + 2-deoxy-D-ribofuranose 5-phosphate(2-) + ADP <-> ATP + Deoxyribose  (intracellular)
   Genes: SaurJH1_0259
   KEGG R02750

4. 2-deoxy-D-ribose 1-phosphate 1,5-phosphomutase (MNXR4396_i), EC 5.4.2.7
   2-deoxy-alpha-D-ribose 1-phosphate(2-) <-> 2-deoxy-D-ribofuranose 5-phosphate(2-)  (intracellular)
   Genes: SaurJH1_0130
   KEGG R02749

5. Sedoheptulose-7-phosphate:D-glyceraldehyde-3-phosphate glycolaldehyde transferase (MNXR56324_i), EC 2.2.1.1
   sedoheptulose 7-phosphate(2-) + D-glyceraldehyde 3-phosphate <-> D-xylulose 5-phosphate(2-) + D-ribose 5-phosphate  (intracellular)
   Genes: SaurJH1_1430
   KEGG R01641

6. ATP:D-ribose-5-phosphate diphosphotransferase (MNXR55861_i), EC 2.7.6.1
   H(+) + AMP + 5-phosphoribosyl diphosphate <-> ATP + D-ribose 5-phosphate  (intracellular)
   Genes: SaurJH1_0535
   KEGG R01049

7. D-Ribose 1,5-phosphomutase (MNXR55844_i), EC 5.4.2.2, 5.4.2.7
   alpha-D-ribose 1-phosphate(2-) <-> D-ribose 5-phosphate  (intracellular)
   Genes: SaurJH1_0130 or SaurJH1_2569
   KEGG R01057

8. ATP:D-ribose 5-phosphotransferase (MNXR57089_i), EC 2.7.1.15
   H(+) + ADP + D-ribose 5-phosphate <-> ATP + beta-D-ribose  (intracellular)
   Genes: SaurJH1_0259
   KEGG R01051

9. D-ribose-5-phosphate aldose-ketose-isomerase (MNXR55894_i), EC 5.3.1.20, 5.3.1.6
   D-ribulose 5-phosphate(2-) <-> D-ribose 5-phosphate  (intracellular)
   Genes: SaurJH1_2404
   KEGG R01056

10. D-Ribulose-5-phosphate 3-epimerase (MNXR4653_i), EC 5.1.3.1
   D-xylulose 5-phosphate(2-) <-> D-ribulose 5-phosphate(2-)  (intracellular)
   Genes: SaurJH1_1306 or SaurJH1_2478
   KEGG R01529

11. 6-phospho-D-gluconate:NADP+ 2-oxidoreductase (decarboxylating) (MNXR2793_i), EC 1.1.1.-, 1.1.1.44
   CO(2) + D-ribulose 5-phosphate(2-) + NADPH <-> 6-phosphonatooxy-D-gluconate + NADP(+)  (intracellular)
   Genes: SaurJH1_1601 or SaurJH1_2810
   KEGG R01528

12. ATP:D-Gluconate 6-phosphotransferase (MNXR2794_i), EC 2.7.1.12
   H(+) + 6-phosphonatooxy-D-gluconate + ADP <-> ATP + D-gluconate  (intracellular)
   Genes: SaurJH1_2581
   KEGG R01737

13. D-glucose-6-phosphate:NADP+ 1-oxidoreductase (MNXR2456_i), EC 1.1.1.49
   H(+) + 6-O-phosphono-D-glucono-1,5-lactone + NADPH <-> NADP(+) + beta-D-glucose 6-phosphate(2-)  (intracellular)
   Genes: SaurJH1_1593 or SaurJH1_2809
   KEGG R00835, R02736

14. alpha-D-Glucose 6-phosphate ketol-isomerase (MNXR6501_i), EC 5.1.3.15, 5.3.1.9
   alpha-D-glucose 6-phosphate(2-) <-> beta-D-glucose 6-phosphate(2-)  (intracellular)
   Genes: SaurJH1_0981 or SaurJH1_2811
   KEGG R02739

15. D-arabino-hex-3-ulose-6-phosphate formaldehyde-lyase (D-ribulose-5-phosphate-forming) (MNXR5933_i), EC 4.1.2.-, 4.1.2.43
   D-ribulose 5-phosphate(2-) + formaldehyde <-> D-arabino-hex-3-ulose 6-phosphate(2-)  (intracellular)
   Genes: SaurJH1_0607 or SaurJH1_2812
   KEGG R05338

16. D-arabino-hex-3-ulose-6-phosphate isomerase (MNXR36673_i), EC 5.3.1.27
   beta-D-fructofuranose 6-phosphate(2-) <-> D-arabino-hex-3-ulose 6-phosphate(2-)  (intracellular)
   Genes: SaurJH1_0608 or SaurJH1_2813
   KEGG R05339, R09780

17. D-Fructose 6-phosphate:D-glyceraldehyde-3-phosphate glycolaldehyde transferase (MNXR35646_i), EC 2.2.1.1
   D-xylulose 5-phosphate(2-) + D-erythrose 4-phosphate(2-) <-> D-glyceraldehyde 3-phosphate + beta-D-fructofuranose 6-phosphate(2-)  (intracellular)
   Genes: SaurJH1_1430
   KEGG R01067, R01830

18. sedoheptulose-7-phosphate:D-glyceraldehyde-3-phosphate glyceronetransferase (MNXR35645_i), EC 2.2.1.2
   D-erythrose 4-phosphate(2-) + beta-D-fructofuranose 6-phosphate(2-) <-> sedoheptulose 7-phosphate(2-) + D-glyceraldehyde 3-phosphate  (intracellular)
   Genes: SaurJH1_1868
   KEGG R01827, R08575

19. ATP:D-fructose-6-phosphate 1-phosphotransferase (MNXR39694_i), EC 2.7.1.11
   H(+) + D-fructofuranose 1,6-bisphosphate(4-) + ADP <-> ATP + beta-D-fructofuranose 6-phosphate(2-)  (intracellular)
   Genes: SaurJH1_1789 or SaurJH1_2591
   KEGG R00756, R04779

20. D-Fructose-1,6-bisphosphate 1-phosphohydrolase (MNXR39683_i), EC 3.1.3.11
   H2O + D-fructofuranose 1,6-bisphosphate(4-) <-> beta-D-fructofuranose 6-phosphate(2-) + phosphate  (intracellular)
   Genes: SaurJH1_2591 or SaurJH1_1789
   KEGG R00762, R04780

21. alpha-D-Glucose 6-phosphate ketol-isomerase (MNXR35757_i), EC 5.3.1.9
   beta-D-fructofuranose 6-phosphate(2-) <-> alpha-D-glucose 6-phosphate(2-)  (intracellular)
   Genes: SaurJH1_0981 or SaurJH1_2811
   KEGG R02740

22. ADP:D-fructose-6-phosphate 1-phosphotransferase (MNXR39702_i), EC 2.7.1.146
   H(+) + AMP + D-fructofuranose 1,6-bisphosphate(4-) <-> ADP + beta-D-fructofuranose 6-phosphate(2-)  (intracellular)
   Genes: SaurJH1_1789 or SaurJH1_2591
   KEGG R05805, R09084